Gut microbiome atlas model msp_0726: Glycerophospholipid metabolism
Organism: Prevotella sp. CAG:755 (metagenomic species pangenome msp_0726)
7 reactions.
The model file names no subsystems; reactions are grouped by the subsystem or pathway that their identifiers have in BiGG, VMH, KEGG or MetaCyc, so a group may be only a fragment of its pathway.

1. sn-Glycero-3-phosphocholine glycerophosphohydrolase, EC 3.1.4.2, 3.1.4.46
   H2O + Glycerophosphocholine → Glycerol-3-phosphate + Choline  (cytosol)

2. sn-Glycerol-3-phosphate:(acceptor) 2-oxidoreductase, EC 1.1.99.5
   FAD + Glycerol-3-phosphate ⇌ Glycerone-phosphate + FADH2  (cytosol)

3. sn-Glycerol-3-phosphate:NAD+ 2-oxidoreductase, EC 1.1.1.8, 1.1.1.94, 1.1.1.261
   NADH + H+ + Glycerone-phosphate → NAD + Glycerol-3-phosphate  (cytosol)

4. sn-Glycero-3-phosphoethanolamine glycerophosphohydrolase, EC 3.1.4.2, 3.1.4.46
   H2O + Glycerophosphoethanolamine → Glycerol-3-phosphate + Aminoethanol  (cytosol)

5. CTP:phosphatidate cytidyltransferase, EC 2.7.7.41
   CTP + 1,2-diacyl-sn-glycerol 3-phosphate ⇌ PPi + CDP-diacylglycerol  (cytosol)

6. Phsophatidyl-L-serine carboxy-lyase, EC 4.1.1.65
   H+ + ps_BS → CO2 + Phosphatidylethanolamine  (cytosol)

7. cardiolipin synthase, EC 2.7.8.-
   2 Phosphatidylglycerol ⇌ Glycerol + Cardiolipin  (cytosol)